Transport in Oceanithermus profundus DSM 14977
Subsystem of KBase model GCF_000183745.1, a genome-scale metabolic model of Oceanithermus profundus DSM 14977. It holds 45 reactions and 38 genes.
The model file names no subsystems; reactions are grouped by the subsystem or pathway that their identifiers have in BiGG, VMH, KEGG or MetaCyc, so a group may be only a fragment of its pathway.

reaction | equation | compartment | EC | gene rule | PMID
rxn05561_c0: Transport of dicarboxylates, extracellular | H+ [extracellular space] + Fumarate [extracellular space] <=> H+ [cytosol] + Fumarate [cytosol] | several | 2.A.56.-.- | OCEPR_RS01085 | -
rxn05654_c0: Transport of succinate, extracellular | Succinate [extracellular space] + H+ [extracellular space] <=> Succinate [cytosol] + H+ [cytosol] | several | 2.A.56.-.- | OCEPR_RS01085 | -
rxn10344_c0: Lead (Pb+2) ABC transporter | H2O [cytosol] + ATP [cytosol] + Pb [cytosol] => ADP [cytosol] + Phosphate [cytosol] + H+ [cytosol] + Pb [extracellular space] | several | - | OCEPR_RS00160 and OCEPR_RS09450 | -
rxn05542_c0: oligopeptide-transporting ATPase | H2O [cytosol] + ATP [cytosol] + L-alanylglycine [extracellular space] => ADP [cytosol] + Phosphate [cytosol] + H+ [cytosol] + L-alanylglycine [cytosol] | several | 3.6.3.23, 3.A.1.5.- | OCEPR_RS03730 or OCEPR_RS03725 or (OCEPR_RS04415 and OCEPR_RS10500 and OCEPR_RS02545 and OCEPR_RS10485) or OCEPR_RS09490 | -
rxn05545_c0: Dipeptide transport via ABC system (ala-thr) | H2O [cytosol] + ATP [cytosol] + ala-L-Thr-L [extracellular space] => ADP [cytosol] + Phosphate [cytosol] + H+ [cytosol] + ala-L-Thr-L [cytosol] | several | 3.A.1.5.- | OCEPR_RS03730 or OCEPR_RS03725 or (OCEPR_RS04415 and OCEPR_RS10500 and OCEPR_RS02545 and OCEPR_RS10485) or OCEPR_RS09490 | -
rxn11268_c0: phosphate ABC transporter permease protein | PPi [cytosol] + H+ [cytosol] => PPi [extracellular space] + H+ [extracellular space] | several | - | OCEPR_RS00150 | -
rxn05541_c0: Dipeptide transport via ABC system (ala-glu) | H2O [cytosol] + ATP [cytosol] + ala-L-glu-L [extracellular space] => ADP [cytosol] + Phosphate [cytosol] + H+ [cytosol] + ala-L-glu-L [cytosol] | several | 3.A.1.5.- | OCEPR_RS03730 or OCEPR_RS03725 or (OCEPR_RS04415 and OCEPR_RS10500 and OCEPR_RS02545 and OCEPR_RS10485) or OCEPR_RS09490 | -
rxn05539_c0: oligopeptide-transporting ATPase | H2O [cytosol] + ATP [cytosol] + Cys-Gly [extracellular space] => ADP [cytosol] + Phosphate [cytosol] + H+ [cytosol] + Cys-Gly [cytosol] | several | 3.6.3.23, 3.A.1.5.- | OCEPR_RS03730 or OCEPR_RS03725 or (OCEPR_RS04415 and OCEPR_RS10500 and OCEPR_RS02545 and OCEPR_RS10485) or OCEPR_RS09490 | -
rxn05466_c0: Ammonia transport via diffusion | NH3 [extracellular space] <=> NH3 [cytosol] | several | - | OCEPR_RS01725 | -
rxn05535_c0: oligopeptide-transporting ATPase | H2O [cytosol] + ATP [cytosol] + Gly-Met [extracellular space] => ADP [cytosol] + Phosphate [cytosol] + H+ [cytosol] + Gly-Met [cytosol] | several | 3.6.3.23, 3.A.1.5.- | OCEPR_RS03730 or OCEPR_RS03725 or (OCEPR_RS04415 and OCEPR_RS10500 and OCEPR_RS02545 and OCEPR_RS10485) or OCEPR_RS09490 | -
rxn10113_c0: cytochrome oxidase bo3 (ubiquinol-8: 2.5 protons) | 0.5 O2 [cytosol] + 2.5 H+ [cytosol] + Ubiquinol-8 [cytosol] => H2O [cytosol] + 2.5 H+ [extracellular space] + Ubiquinone-8 [cytosol] | several | - | OCEPR_RS07615 or (OCEPR_RS00480 and OCEPR_RS00475) | -
rxn05533_c0: oligopeptide-transporting ATPase | H2O [cytosol] + ATP [cytosol] + ala-L-asp-L [extracellular space] => ADP [cytosol] + Phosphate [cytosol] + H+ [cytosol] + ala-L-asp-L [cytosol] | several | 3.6.3.23, 3.A.1.5.- | OCEPR_RS03730 or OCEPR_RS03725 or (OCEPR_RS04415 and OCEPR_RS10500 and OCEPR_RS02545 and OCEPR_RS10485) or OCEPR_RS09490 | -
rxn12850_c0: Gly-Phe ABC transporters | H2O [cytosol] + ATP [cytosol] + Gly-Phe [extracellular space] => ADP [cytosol] + Phosphate [cytosol] + H+ [cytosol] + Gly-Phe [cytosol] | several | 3.A.1.5.- | OCEPR_RS03730 or OCEPR_RS03725 or (OCEPR_RS04415 and OCEPR_RS10500 and OCEPR_RS02545 and OCEPR_RS10485) or OCEPR_RS09490 | -
rxn12848_c0: Gly-Cys ABC transporters | H2O [cytosol] + ATP [cytosol] + Gly-Cys [extracellular space] => ADP [cytosol] + Phosphate [cytosol] + H+ [cytosol] + Gly-Cys [cytosol] | several | 3.A.1.5.- | OCEPR_RS03730 or OCEPR_RS03725 or (OCEPR_RS04415 and OCEPR_RS10500 and OCEPR_RS02545 and OCEPR_RS10485) or OCEPR_RS09490 | -
rxn05547_c0: oligopeptide-transporting ATPase | H2O [cytosol] + ATP [cytosol] + Gly-Gln [extracellular space] => ADP [cytosol] + Phosphate [cytosol] + H+ [cytosol] + Gly-Gln [cytosol] | several | 3.6.3.23, 3.A.1.5.- | OCEPR_RS03730 or OCEPR_RS03725 or (OCEPR_RS04415 and OCEPR_RS10500 and OCEPR_RS02545 and OCEPR_RS10485) or OCEPR_RS09490 | -
rxn05557_c0: iron (III) dicitrate transport via ABC system | H2O [cytosol] + ATP [cytosol] + 2 Citrate [extracellular space] + fe3 [extracellular space] => ADP [cytosol] + Phosphate [cytosol] + H+ [cytosol] + 2 Citrate [cytosol] + fe3 [cytosol] | several | - | OCEPR_RS01950 | -
rxn05515_c0: ATP phosphohydrolase (vitamin B12-importing) | H2O [cytosol] + ATP [cytosol] + Vitamin B12r [extracellular space] => ADP [cytosol] + Phosphate [cytosol] + H+ [cytosol] + Vitamin B12r [cytosol] | several | 3.6.3.33 | OCEPR_RS01940 | -
rxn10571_c0: Mg2+-importing ATPase | H2O [cytosol] + ATP [cytosol] + Mg [extracellular space] => ADP [cytosol] + Phosphate [cytosol] + H+ [cytosol] + Mg [cytosol] | several | 3.6.3.2, 7.2.2.m | - | -
rxn05549_c0: monosaccharide-transporting ATPase | H2O [cytosol] + ATP [cytosol] + Thyminose [extracellular space] => ADP [cytosol] + Phosphate [cytosol] + H+ [cytosol] + Thyminose [cytosol] | several | 3.6.3.17 | OCEPR_RS01815 and OCEPR_RS06815 and OCEPR_RS00600 and OCEPR_RS00605 and OCEPR_RS06810 and OCEPR_RS01820 and OCEPR_RS00595 and OCEPR_RS06805 | -
rxn05506_c0: Arsenate transporter | Arsenate [cytosol] => Arsenate [extracellular space] | several | - | OCEPR_RS03400 | -
rxn05312_c0: Inorganic phosphate transporter | Phosphate [cytosol] + H+ [cytosol] => Phosphate [extracellular space] + H+ [extracellular space] | several | 2.A.20.-.- | OCEPR_RS00150 | -
rxn12851_c0: Gly-Try ABC transporters | H2O [cytosol] + ATP [cytosol] + Gly-Tyr [extracellular space] => ADP [cytosol] + Phosphate [cytosol] + H+ [cytosol] + Gly-Tyr [cytosol] | several | 3.A.1.5.- | OCEPR_RS03730 or OCEPR_RS03725 or (OCEPR_RS04415 and OCEPR_RS10500 and OCEPR_RS02545 and OCEPR_RS10485) or OCEPR_RS09490 | -
rxn05209_c0: Proton sodium antiport | H+ [cytosol] + Na+ [extracellular space] <=> H+ [extracellular space] + Na+ [cytosol] | several | - | OCEPR_RS09840 or OCEPR_RS00115 or OCEPR_RS00115 | -
rxn10473_c0: chlorideion transport out via diffusion | Cl- [cytosol] <=> Cl- [extracellular space] | several | - | OCEPR_RS05965 and OCEPR_RS09820 and OCEPR_RS05380 | -
rxn05544_c0: oligopeptide-transporting ATPase | H2O [cytosol] + ATP [cytosol] + Ala-Leu [extracellular space] => ADP [cytosol] + Phosphate [cytosol] + H+ [cytosol] + Ala-Leu [cytosol] | several | 3.6.3.23, 3.A.1.5.- | OCEPR_RS03730 or OCEPR_RS03725 or (OCEPR_RS04415 and OCEPR_RS10500 and OCEPR_RS02545 and OCEPR_RS10485) or OCEPR_RS09490 | -
rxn05537_c0: oligopeptide-transporting ATPase | H2O [cytosol] + ATP [cytosol] + gly-asp-L [extracellular space] => ADP [cytosol] + Phosphate [cytosol] + H+ [cytosol] + gly-asp-L [cytosol] | several | 3.6.3.23 | OCEPR_RS03730 or OCEPR_RS03725 or (OCEPR_RS04415 and OCEPR_RS10500 and OCEPR_RS02545 and OCEPR_RS10485) or OCEPR_RS09490 | -
rxn05627_c0: nitrate transport in via proton symport | H+ [extracellular space] + Nitrate [extracellular space] <=> H+ [cytosol] + Nitrate [cytosol] | several | - | OCEPR_RS07200 | -
rxn05538_c0: Dipeptide transport via ABC system (gly-pro-L) | H2O [cytosol] + ATP [cytosol] + gly-pro-L [extracellular space] => ADP [cytosol] + Phosphate [cytosol] + H+ [cytosol] + gly-pro-L [cytosol] | several | 3.A.1.5.- | OCEPR_RS03730 or OCEPR_RS03725 or (OCEPR_RS04415 and OCEPR_RS10500 and OCEPR_RS02545 and OCEPR_RS10485) or OCEPR_RS09490 | -
rxn10043_c0: cytochrome-c oxidase (H+/e- = 2) | 0.5 O2 [cytosol] + 6 H+ [cytosol] + 2 Cytochrome c2+ [cytosol] <=> H2O [cytosol] + 4 H+ [extracellular space] + 2 Cytochrome c3+ [cytosol] | several | 1.9.3.1 | OCEPR_RS02440 and OCEPR_RS12360 and OCEPR_RS02445 and OCEPR_RS02435 | -
rxn05644_c0: D-ribose transport out via ABC system | H2O [cytosol] + ATP [cytosol] + D-Ribose [cytosol] => ADP [cytosol] + Phosphate [cytosol] + H+ [cytosol] + D-Ribose [extracellular space] | several | 3.A.1.2.- | OCEPR_RS01815 and OCEPR_RS06815 and OCEPR_RS00600 and OCEPR_RS00605 and OCEPR_RS01820 and OCEPR_RS06810 and OCEPR_RS00595 and OCEPR_RS06805 | -
rxn12849_c0: Gly-Leu ABC transporters | H2O [cytosol] + ATP [cytosol] + Gly-Leu [extracellular space] => ADP [cytosol] + Phosphate [cytosol] + H+ [cytosol] + Gly-Leu [cytosol] | several | 3.A.1.5.- | OCEPR_RS03730 or OCEPR_RS03725 or (OCEPR_RS04415 and OCEPR_RS10500 and OCEPR_RS02545 and OCEPR_RS10485) or OCEPR_RS09490 | -
rxn05223_c0: Biotin ABC transporter | H2O [cytosol] + ATP [cytosol] + BIOT [extracellular space] => ADP [cytosol] + Phosphate [cytosol] + H+ [cytosol] + BIOT [cytosol] | several | - | OCEPR_RS10860 | -
rxn05468_c0: O2 transport via diffusion | O2 [extracellular space] <=> O2 [cytosol] | several | - | - | -
rxn05187_c0: Vitamin ABC transport | H2O [cytosol] + ATP [cytosol] + Vitamin B12 [extracellular space] => ADP [cytosol] + Phosphate [cytosol] + H+ [cytosol] + Vitamin B12 [cytosol] | several | - | OCEPR_RS01940 | -
rxn05534_c0: Dipeptide transport via ABC system (gly-glu) | H2O [cytosol] + ATP [cytosol] + gly-glu-L [extracellular space] => ADP [cytosol] + Phosphate [cytosol] + H+ [cytosol] + gly-glu-L [cytosol] | several | - | OCEPR_RS03730 or OCEPR_RS03725 or (OCEPR_RS04415 and OCEPR_RS10500 and OCEPR_RS02545 and OCEPR_RS10485) or OCEPR_RS09490 | -
rxn05540_c0: oligopeptide-transporting ATPase | H2O [cytosol] + ATP [cytosol] + Ala-Gln [extracellular space] => ADP [cytosol] + Phosphate [cytosol] + H+ [cytosol] + Ala-Gln [cytosol] | several | 3.6.3.23, 3.A.1.5.- | OCEPR_RS03730 or OCEPR_RS03725 or (OCEPR_RS04415 and OCEPR_RS10500 and OCEPR_RS02545 and OCEPR_RS10485) or OCEPR_RS09490 | -
rxn05197_c0: Uracil permease | H+ [extracellular space] + Uracil [extracellular space] <=> H+ [cytosol] + Uracil [cytosol] | several | 2.A.40.-.- | OCEPR_RS07785 | -
rxn05536_c0: Dipeptide transport via ABC system (met-ala) | H2O [cytosol] + ATP [cytosol] + met-L-ala-L [extracellular space] => ADP [cytosol] + Phosphate [cytosol] + H+ [cytosol] + met-L-ala-L [cytosol] | several | 3.A.1.5.- | OCEPR_RS03730 or OCEPR_RS03725 or (OCEPR_RS04415 and OCEPR_RS10500 and OCEPR_RS02545 and OCEPR_RS10485) or OCEPR_RS09490 | -
rxn05546_c0: Dipeptide transport via ABC system (gly-asn) | H2O [cytosol] + ATP [cytosol] + gly-asn-L [extracellular space] => ADP [cytosol] + Phosphate [cytosol] + H+ [cytosol] + gly-asn-L [cytosol] | several | 3.A.1.5.- | OCEPR_RS03730 or OCEPR_RS03725 or (OCEPR_RS04415 and OCEPR_RS10500 and OCEPR_RS02545 and OCEPR_RS10485) or OCEPR_RS09490 | -
rxn05543_c0: oligopeptide-transporting ATPase | H2O [cytosol] + ATP [cytosol] + Ala-His [extracellular space] => ADP [cytosol] + Phosphate [cytosol] + H+ [cytosol] + Ala-His [cytosol] | several | 3.6.3.23, 3.A.1.5.- | OCEPR_RS03730 or OCEPR_RS03725 or (OCEPR_RS04415 and OCEPR_RS10500 and OCEPR_RS02545 and OCEPR_RS10485) or OCEPR_RS09490 | -
rxn05467_c0: CO2 transporter via diffusion | CO2 [extracellular space] <=> CO2 [cytosol] | several | - | - | -
rxn05651_c0: sulfate transport in via proton symport | Sulfate [extracellular space] + H+ [extracellular space] => Sulfate [cytosol] + H+ [cytosol] | several | 2.A.53.-.- | - | -
rxn10474_c0: cobalt transport in/out via permease (no H+) | Co2+ [extracellular space] => Co2+ [cytosol] | several | - | - | -
rxn10481_c0: Copper transport via ABC system | H2O [cytosol] + ATP [cytosol] + Cu2+ [extracellular space] => ADP [cytosol] + Phosphate [cytosol] + Cu2+ [cytosol] + H+ [cytosol] | several | - | OCEPR_RS00160 and OCEPR_RS09450 | -
rxn05528_c0: Copper-transporting ATPase | H2O [cytosol] + ATP [cytosol] + Cu2+ [cytosol] => ADP [cytosol] + Phosphate [cytosol] + Cu2+ [extracellular space] + H+ [cytosol] | several | 3.6.3.-, 3.6.3.4, 3.A.3.-.- | OCEPR_RS00160 and OCEPR_RS09450 | -